Benzoate degradation in Limosilactobacillus fermentum
Subsystem of Lactobacillus fermentum strain BFE 6620 (Tjmoutinho/Lactobacillus), a genome-scale metabolic model of Limosilactobacillus fermentum. It holds 3 reactions and 2 genes.
The model file names no subsystems; reactions are grouped by the subsystem or pathway that their identifiers have in BiGG, VMH, KEGG or MetaCyc, so a group may be only a fragment of its pathway.

1. (S)-3-Hydroxybutanoyl-CoA:NADP+ oxidoreductase, EC 1.1.1.157
   NADP + (S)-3-Hydroxybutyryl-CoA <=> NADPH + H+ + Acetoacetyl-CoA  (cytosol)
   Genes: 1613_._137_._peg_._815 or 1613_._137_._peg_._815

2. 4-Carboxymuconolactone carboxy-lyase, EC 4.1.1.44
   H+ + 4-Carboxymuconolactone => CO2 + 3-oxoadipate-enol-lactone  (cytosol)
   Genes: 1613_._137_._peg_._1345

3. 4-hydroxybenzoate,NADH:oxygen oxidoreductase (1-hydroxylating, decarboxylating), EC 1.14.13.64
   H2O + NAD + CO2 + Quinol => NADH + O2 + 2 H+ + 4-Hydroxybenzoate  (cytosol)

Genes: 1613_._137_._peg_._815, 1613_._137_._peg_._1345